One subsystem of Thiomicrospira denitrificans ATCC 33889 (ModelSEED/ProjectNotebooks), a genome-scale metabolic model of Sulfurimonas denitrificans DSM 1251: 5 reactions and 3 genes.
The model file names no subsystems; reactions are grouped by the subsystem or pathway that their identifiers have in BiGG, VMH, KEGG or MetaCyc, so a group may be only a fragment of its pathway.

reaction | equation | compartment | EC | gene rule | PMID
Propanoate:CoA ligase (AMP-forming) | PPi + Propinol adenylate => ATP + Propionate + H+ | cytosol | 6.2.1.1, 6.2.1.17 | peg_773 | -
ATP:acetate phosphotransferase | ATP + Propionate + H+ <=> ADP + Propionyl phosphate | cytosol | 2.7.2.1, 2.7.2.15 | peg_298 | -
acetyl-CoA:phosphate acetyltransferase | H+ + Propionyl-CoA + Phosphate <=> CoA + Propionyl phosphate | cytosol | 2.3.1.-, 2.3.1.222, 2.3.1.8 | peg_297 | -
Propanoate:CoA ligase (ADP-forming) | CoA + ATP + Propionate <=> ADP + Propionyl-CoA + Phosphate | cytosol | 6.2.1.13 | peg_773 | -
Propinol adenylate:CoA ligase (AMP-forming) | CoA + Propinol adenylate => Propionyl-CoA + AMP | cytosol | 6.2.1.1, 6.2.1.17 | peg_773 | -

Subsystem: Propanoate metabolism